One subsystem of Path2Models BMID000000140839, a genome-scale metabolic model of Shewanella piezotolerans (strain WP3 / JCM 13877): 29 reactions and 66 genes.
The model assigns no subsystems; reactions are grouped by the KEGG pathway of their KEGG reaction, so a group may be only a fragment of its pathway. Arrows are two-way because the pipeline did not curate directions.

reaction | equation | compartment | EC | gene rule | PMID
isocitrate hydro-lyase (cis-aconitate-forming) | H2O + cis-aconitate(3-) ⇌ isocitrate(3-) | intracellular | 4.2.1.3 | swp_2430 or swp_4740 | -
isocitrate glyoxylate-lyase (succinate-forming) | isocitrate(3-) ⇌ succinate(2-) + glyoxylate | intracellular | 4.1.3.1 | swp_2629 | -
L-Serine:glyoxylate aminotransferase | L-serine + glyoxylate ⇌ glycine + 3-hydroxypyruvate | intracellular | 2.6.1.45 | swp_0364 or swp_1337 | -
5,10-Methylenetetrahydrofolate:glycine hydroxymethyltransferase | (6R)-5,10-methylenetetrahydrofolate + H2O + glycine ⇌ L-serine + (6S)-5,6,7,8-tetrahydrofolate | intracellular | 2.1.2.1 | swp_1337 or swp_0913 or MetaCyc_GH6V_1286_MONOMER | -
10-Formyltetrahydrofolate amidohydrolase | H2O + 10-formyltetrahydrofolate(2-) ⇌ H(+) + formate + (6S)-5,6,7,8-tetrahydrofolate | intracellular | 3.5.1.10 | swp_3528 or MetaCyc_GH6V_3435_MONOMER | -
Formate:NAD+ oxidoreductase | formate + NAD(+) ⇌ NADH(2-) + CO(2) | intracellular | 1.2.1.2 | swp_2139 or swp_4312 or swp_5023 or swp_5024 or swp_5025 or swp_5027 or swp_5028 or swp_5029 or MetaCyc_GH6V_2086_MONOMER or MetaCyc_GH6V_4884_MONOMER or MetaCyc_GH6V_2587_MONOMER or MetaCyc_GH6V_4185_MONOMER or MetaCyc_GH6V_4871_MONOMER or MetaCyc_GH6V_4872_MONOMER or MetaCyc_GH6V_4873_MONOMER or MetaCyc_GH6V_4875_MONOMER or MetaCyc_GH6V_4876_MONOMER or MetaCyc_GH6V_4877_MONOMER | -
glycine synthase | glycine + (6S)-5,6,7,8-tetrahydrofolate + NAD(+) ⇌ NADH(2-) + CO(2) + NH4(+) + (6R)-5,10-methylenetetrahydrofolate | intracellular | 1.4.4.2, 1.8.1.4, 2.1.2.10 | swp_0914 or swp_0913 or MetaCyc_GH6V_880_MONOMER | -
Formate:ferricytochrome-b1 oxidoreductase | H(+) + CO(2) + ferrocytochrome b1 ⇌ formate + ferricytochrome b1 | intracellular | 1.2.2.1 | MetaCyc_GH6V_2086_MONOMER or MetaCyc_GH6V_4884_MONOMER | -
N-Formyl-L-methionine amidohydrolase | H2O + N-formyl-L-methioninate ⇌ formate + L-methionine zwitterion | intracellular | 3.5.1.31 | MetaCyc_GH6V_57_MONOMER | -
N-Formyl-L-glutamate amidohydrolase | formate + L-glutamate ⇌ N-formyl-L-glutamate(2-) + H2O | intracellular | 3.5.1.68 | - | -
(S)-malate:NAD+ oxidoreductase | H(+) + NADH(2-) + oxaloacetate ⇌ NAD(+) + (S)-malate | intracellular | 1.1.1.299, 1.1.1.37, 1.1.1.38 | swp_4100 or MetaCyc_GH6V_3983_MONOMER | -
acetyl-CoA:glyoxylate C-acetyltransferase (thioester-hydrolysing, carboxymethyl-forming) | H2O + acetyl-CoA(4-) + glyoxylate ⇌ H(+) + CoA + (S)-malate | intracellular | 2.3.3.9, 4.1.3.2 | swp_1433 or swp_2624 or swp_2677 or MetaCyc_GH6V_2621_MONOMER or MetaCyc_GH6V_1381_MONOMER or MetaCyc_GH6V_2571_MONOMER | -
D-Glycerate:NAD+ 2-oxidoreductase | H(+) + NADH(2-) + 3-hydroxypyruvate ⇌ D-glycerate + NAD(+) | intracellular | 1.1.1.26, 1.1.1.29, 1.1.1.79, 1.1.1.81 | swp_4079 or MetaCyc_GH6V_3963_MONOMER | -
ATP:(R)-glycerate 3-phosphotransferase | H(+) + 3-phospho-D-glycerate + ADP ⇌ D-glycerate + ATP | intracellular | 2.7.1.31 | swp_3292 or MetaCyc_GH6V_3213_MONOMER | -
D-Glycerate:NADP+ 2-oxidoreductase | H(+) + 3-hydroxypyruvate + NADPH ⇌ D-glycerate + NADP(+) | intracellular | 1.1.1.79, 1.1.1.81, 1.1.1.92 | swp_4079 | -
glycolate:NADP+ oxidoreductase | H(+) + NADPH + glyoxylate ⇌ glycolate + NADP(+) | intracellular | 1.1.1.26, 1.1.1.79 | swp_4079 | -
2-Phosphoglycolate phosphohydrolase | H2O + 2-phosphonatoglycolate(3-) ⇌ glycolate + phosphate | intracellular | 3.1.3.18 | swp_2073 or swp_2479 or swp_3054 or MetaCyc_GH6V_2429_MONOMER or MetaCyc_GH6V_2018_MONOMER or MetaCyc_GH6V_2987_MONOMER | -
Glycolate:NAD+ oxidoreductase | H(+) + NADH(2-) + glyoxylate ⇌ glycolate + NAD(+) | intracellular | 1.1.1.26, 1.1.1.29, 1.1.1.79 | swp_4079 | -
Glycolate:oxygen 2-oxidoreductase | hydrogen peroxide + glyoxylate ⇌ glycolate + dioxygen | intracellular | 1.1.3.-, 1.1.3.15 | swp_4079 | -
glycolate:acceptor 2-oxidoreductase | AH2 + glyoxylate ⇌ glycolate + an oxidized electron acceptor | intracellular | 1.1.99.14 | swp_4079 | -
hydrogen-peroxide:hydrogen-peroxide oxidoreductase | 2 H2O + dioxygen ⇌ 2 hydrogen peroxide | intracellular | 1.11.1.21, 1.11.1.6 | swp_4429 or MetaCyc_GH6V_4294_MONOMER | -
D-Ribulose 1,5-bisphosphate oxygenase | 2 H(+) + 3-phospho-D-glycerate + 2-phosphonatoglycolate(3-) ⇌ D-ribulose 1,5-bisphosphate(4-) + dioxygen | intracellular | 4.1.1.-, 4.1.1.39 | swp_4332 | -
L-Glutamate:ammonia ligase (ADP-forming) | H(+) + L-glutamine zwitterion + ADP + phosphate ⇌ NH4(+) + ATP + L-glutamate | intracellular | 6.3.1.2 | swp_0268 or swp_0424 or swp_4159 or swp_3683 or MetaCyc_GH6V_267_MONOMER or MetaCyc_GH6V_415_MONOMER or MetaCyc_GH6V_4040_MONOMER | -
Glycine:2-oxoglutarate aminotransferase | 2-oxoglutarate + glycine ⇌ glyoxylate + L-glutamate | intracellular | 2.6.1.4, 2.6.1.44 | swp_0364 | -
4-hydroxy-2-oxoglutarate glyoxylate-lyase (pyruvate-forming) | pyruvate + glyoxylate ⇌ 4-hydroxy-2-oxoglutarate(2-) | intracellular | 4.1.1.3, 4.1.2.14, 4.1.3.16 | swp_2393 | -
citrate hydro-lyase (cis-aconitate-forming) | H2O + cis-aconitate(3-) ⇌ citrate | intracellular | 4.2.1.3, 4.2.1.4 | swp_2430 or swp_4740 or MetaCyc_GH6V_4593_MONOMER | -
acetyl-CoA:oxaloacetate C-acetyltransferase (thioester-hydrolysing) | H2O + acetyl-CoA(4-) + oxaloacetate ⇌ H(+) + CoA + citrate | intracellular | 2.3.3.1, 2.3.3.3, 4.1.3.7 | swp_2957 or swp_2959 or MetaCyc_GH6V_2380_MONOMER or MetaCyc_GH6V_2896_MONOMER | -
Acetyl-CoA:acetyl-CoA C-acetyltransferase | CoA + acetoacetyl-CoA(4-) ⇌ 2 acetyl-CoA(4-) | intracellular | 2.3.1.16, 2.3.1.9 | swp_3387 | -
(3R)-3-Hydroxybutanoyl-CoA hydro-lyase | H2O + crotonoyl-CoA(4-) ⇌ (R)-3-hydroxybutanoyl-CoA(4-) | intracellular | 1.1.1.36, 4.2.1.55 | MetaCyc_GH6V_3300_MONOMER | -

Genes: swp_2430, swp_4740, MetaCyc_GH6V_4593_MONOMER, swp_2957, swp_2959, MetaCyc_GH6V_2380_MONOMER, MetaCyc_GH6V_2896_MONOMER, swp_4100, MetaCyc_GH6V_3983_MONOMER, swp_3387, swp_0268, swp_0424, swp_4159, swp_3683, MetaCyc_GH6V_267_MONOMER, MetaCyc_GH6V_415_MONOMER, MetaCyc_GH6V_4040_MONOMER, swp_3292, MetaCyc_GH6V_3213_MONOMER, swp_0364, swp_1337, swp_4079, MetaCyc_GH6V_3963_MONOMER, swp_0913, MetaCyc_GH6V_1286_MONOMER, swp_1433, swp_2624, swp_2677, MetaCyc_GH6V_2621_MONOMER, MetaCyc_GH6V_1381_MONOMER, MetaCyc_GH6V_2571_MONOMER, swp_2393, swp_2629, swp_3528, MetaCyc_GH6V_3435_MONOMER, swp_2139, swp_4312, swp_5023, swp_5024, swp_5025, swp_5027, swp_5028, swp_5029, MetaCyc_GH6V_2086_MONOMER, MetaCyc_GH6V_4884_MONOMER, MetaCyc_GH6V_2587_MONOMER, MetaCyc_GH6V_4185_MONOMER, MetaCyc_GH6V_4871_MONOMER, MetaCyc_GH6V_4872_MONOMER, MetaCyc_GH6V_4873_MONOMER, MetaCyc_GH6V_4875_MONOMER, MetaCyc_GH6V_4876_MONOMER, MetaCyc_GH6V_4877_MONOMER, swp_2073, swp_2479, swp_3054, MetaCyc_GH6V_2429_MONOMER, MetaCyc_GH6V_2018_MONOMER, MetaCyc_GH6V_2987_MONOMER, swp_0914, MetaCyc_GH6V_880_MONOMER, swp_4429, MetaCyc_GH6V_4294_MONOMER, swp_4332, MetaCyc_GH6V_3300_MONOMER, MetaCyc_GH6V_57_MONOMER

Subsystem: Glyoxylate and dicarboxylate metabolism